One subsystem of GBS_model (Metcalf-Lab/GBScolonization2022), a genome-scale metabolic model of an organism or community that the file does not name: 4 reactions and 3 genes.
The model file names no subsystems; reactions are grouped by the subsystem or pathway that their identifiers have in BiGG, VMH, KEGG or MetaCyc, so a group may be only a fragment of its pathway.

reaction | equation | compartment | EC | gene rule | PMID
2-Oxogluterate dehydrogenase | 2-Oxoglutarate + Coenzyme A + Nicotinamide adenine dinucleotide -> CO2 + Nicotinamide adenine dinucleotide - reduced + Succinyl-CoA | cytosol | 2.3.1.61 | WP_000759708.1 or WP_000863368.1 or (WP_000257565.1 and WP_000863368.1) | -
Succinyl-CoA synthetase (ADP-forming) | ATP + Coenzyme A + Succinate <-> ADP + Phosphate + Succinyl-CoA | cytosol | 6.2.1.5 | - | -
Citrate lyase | Citrate -> Acetate + Oxaloacetate | cytosol | 4.1.3.6 | - | -
Fumarase | Fumarate + H2O <-> L-Malate | cytosol | 4.2.1.2 | - | -

Subsystem: Citric Acid Cycle